One subsystem of Path2Models BMID000000140354, a genome-scale metabolic model of Streptomyces cattleya (strain ATCC 35852 / DSM 46488 / JCM 4925 / NBRC 14057 / NRRL 8057): 9 reactions and 5 genes.
The model assigns no subsystems; reactions are grouped by the KEGG pathway of their KEGG reaction, so a group may be only a fragment of its pathway. Arrows are two-way because the pipeline did not curate directions.

reaction | equation | compartment | EC | gene rule | PMID
4-carboxymethylenebut-2-en-4-olide lactonohydrolase | H2O + trans-dienelactone ⇌ H(+) + maleylacetate | intracellular | 3.1.1.45 | SCAT_0467 or SCAT_p0758 | -
4-Carboxymethylenebut-2-en-4-olide lactonohydrolase | H2O + 4-carboxylatomethylenebut-2-en-4-olide ⇌ H(+) + maleylacetate | intracellular | 3.1.1.45 | SCAT_0467 or SCAT_p0758 | -
Chloroacetic acid halidohydrolase | H(+) + glycolate + Cl(-) ⇌ chloroacetate + H2O | intracellular | 3.8.1.10, 3.8.1.2, 3.8.1.3, 3.8.1.9 | SCAT_5235 | -
4-carboxymethylenebut-2-en-4-olide lactonohydrolase | H2O + 2,5-dichloro-trans-dienelactone ⇌ H(+) + 2,5-dichloro-4-oxohex-2-enedioate(2-) | intracellular | 3.1.1.45 | SCAT_0467 or SCAT_p0758 | -
benzene,NADH:oxygene 1,2-oxidoreductase | H(+) + NADH(2-) + benzene + dioxygen ⇌ cis-1,2-dihydrobenzene-1,2-diol + NAD(+) | intracellular | 1.14.12.3 | SCAT_1085 | -
2,5-dichloro-2,5-cyclohexadiene-1,4-diol:NAD+ oxidoreductase | H(+) + NADH(2-) + 2,5-dichloro-p-quinol ⇌ 2,5-dichloro-2,5-cyclohexadiene-1,4-diol + NAD(+) | intracellular | 1.1.1.-, 1.3.1.- | MetaCyc_GJCM_6042_MONOMER | -
R05511 | H2O + cis-2-chloro-4-carboxylatomethylenebut-2-en-1,4-olide ⇌ H(+) + 2-chloromaleylacetate | intracellular | 3.1.1.45 | SCAT_0467 or SCAT_p0758 | -
Protoanemonin lactonohydrolase | H2O + protoanemonin ⇌ H(+) + cis-Acetylacrylate | intracellular | 3.1.1.45 | SCAT_0467 or SCAT_p0758 | -
2,3,5-trichlorodienelactone lactonohydrolase | H2O + 2,3,5-Trichlorodienelactone ⇌ H(+) + 2,3,5-trichloromaleylacetic acid | intracellular | 3.1.1.45 | SCAT_0467 or SCAT_p0758 | -

Subsystem: Chlorocyclohexane and chlorobenzene degradation